Pathway: Terpenoid backbone biosynthesis - Chlamydia trachomatis F/SWFPminus
KEGG pathway ctfw00900
Organism: Chlamydia trachomatis F/SWFPminus (Prokaryotes > Bacteria > Chlamydiota > Chlamydia)
Projected from a reference pathway through KEGG orthologs, so not all of it need apply to this organism.
Class: Metabolism > Metabolism of terpenoids and polyketides

C5 isoprenoid biosynthesis, non-mevalonate pathway (module M00096, partly present):
(1) D-Glyceraldehyde 3-phosphate + Pyruvate <=> 1-Deoxy-D-xylulose 5-phosphate. Pyruvate + D-Glyceraldehyde 3-phosphate <=> 1-Deoxy-D-xylulose 5-phosphate + CO2 (R05636, EC 2.2.1.7). Catalysed by 1-deoxy-D-xylulose-5-phosphate synthase: dxs (SWFP_3561).
(2) 1-Deoxy-D-xylulose 5-phosphate => 2-C-Methyl-D-erythritol 4-phosphate. 2-C-Methyl-D-erythritol 4-phosphate + NADP+ <=> 1-Deoxy-D-xylulose 5-phosphate + NADPH + H+ (R05688, EC 1.1.1.267). Catalysed by 1-deoxy-D-xylulose-5-phosphate reductoisomerase: dxr (SWFP_0771).
(3) 2-C-Methyl-D-erythritol 4-phosphate => 4-(Cytidine 5'-diphospho)-2-C-methyl-D-erythritol. 2-C-Methyl-D-erythritol 4-phosphate + CTP <=> 4-(Cytidine 5'-diphospho)-2-C-methyl-D-erythritol + Diphosphate (R05633, EC 2.7.7.60). Catalysed by 2-C-methyl-D-erythritol 4-phosphate cytidylyltransferase: ispD (SWFP_4971).
(4) 4-(Cytidine 5'-diphospho)-2-C-methyl-D-erythritol => 2-Phospho-4-(cytidine 5'-diphospho)-2-C-methyl-D-erythritol. 4-(Cytidine 5'-diphospho)-2-C-methyl-D-erythritol + ATP <=> 2-Phospho-4-(cytidine 5'-diphospho)-2-C-methyl-D-erythritol + ADP (R05634, EC 2.7.1.148). Catalysed by 4-diphosphocytidyl-2-C-methyl-D-erythritol kinase: ispE (SWFP_8841).
(5) 2-Phospho-4-(cytidine 5'-diphospho)-2-C-methyl-D-erythritol => 2-C-Methyl-D-erythritol 2,4-cyclodiphosphate. 2-Phospho-4-(cytidine 5'-diphospho)-2-C-methyl-D-erythritol <=> 2-C-Methyl-D-erythritol 2,4-cyclodiphosphate + CMP (R05637, EC 4.6.1.12). Catalysed by 2-C-methyl-D-erythritol 2,4-cyclodiphosphate synthase: ispF (SWFP_4681).
(6) 2-C-Methyl-D-erythritol 2,4-cyclodiphosphate => 1-Hydroxy-2-methyl-2-butenyl 4-diphosphate. 2-C-Methyl-D-erythritol 2,4-cyclodiphosphate + 2 Reduced ferredoxin <=> 1-Hydroxy-2-methyl-2-butenyl 4-diphosphate + H2O + 2 Oxidized ferredoxin (R08689, EC 1.17.7.1). Catalysed by (E)-4-hydroxy-3-methylbut-2-enyl-diphosphate synthase: gcpE (SWFP_0611). Alternatively: 1-Hydroxy-2-methyl-2-butenyl 4-diphosphate + H2O + Oxidized flavodoxin <=> 2-C-Methyl-D-erythritol 2,4-cyclodiphosphate + Reduced flavodoxin (R10859, EC 1.17.7.3). Catalysed by (E)-4-hydroxy-3-methylbut-2-enyl-diphosphate synthase: gcpE.
(7) 1-Hydroxy-2-methyl-2-butenyl 4-diphosphate => Isopentenyl diphosphate. 1-Hydroxy-2-methyl-2-butenyl 4-diphosphate + 2 Reduced ferredoxin + 2 H+ <=> Isopentenyl diphosphate + 2 Oxidized ferredoxin + H2O (R05884, EC 1.17.7.4). Catalysed by 4-hydroxy-3-methylbut-2-en-1-yl diphosphate reductase: ispH (SWFP_9441).
(8) Isopentenyl diphosphate <=> Dimethylallyl diphosphate. Reaction R01123. No gene is listed for this step.

C10-C20 isoprenoid biosynthesis, bacteria (module M00364, partly present):
(1) Dimethylallyl diphosphate + Isopentenyl diphosphate => Geranyl diphosphate. Dimethylallyl diphosphate + Isopentenyl diphosphate <=> Diphosphate + Geranyl diphosphate (R01658, EC 2.5.1.1). Catalysed by geranylgeranyl diphosphate synthase, type II: ispA (SWFP_6771).
(2) Geranyl diphosphate + Isopentenyl diphosphate => trans,trans-Farnesyl diphosphate. Geranyl diphosphate + Isopentenyl diphosphate <=> Diphosphate + trans,trans-Farnesyl diphosphate (R02003, EC 2.5.1.10). Catalysed by geranylgeranyl diphosphate synthase, type II: ispA.
(3) trans,trans-Farnesyl diphosphate + Isopentenyl diphosphate => Geranylgeranyl diphosphate. trans,trans-Farnesyl diphosphate + Isopentenyl diphosphate <=> Diphosphate + Geranylgeranyl diphosphate (R02061, EC 2.5.1.29). Catalysed by geranylgeranyl diphosphate synthase, type II: ispA.

Further reactions:
- trans-Anhydromevalonate 5-phosphate => Isopentenyl phosphate. trans-Anhydromevalonate 5-phosphate <=> Isopentenyl phosphate + CO2 (R12895, EC 4.1.1.126). Catalysed by flavin prenyltransferase: SWFP_2321.
- 1-Hydroxy-2-methyl-2-butenyl 4-diphosphate => Dimethylallyl diphosphate. Dimethylallyl diphosphate + 2 Oxidized ferredoxin + H2O <=> 1-Hydroxy-2-methyl-2-butenyl 4-diphosphate + 2 Reduced ferredoxin + 2 H+ (R08210, EC 1.17.7.4). Catalysed by 4-hydroxy-3-methylbut-2-en-1-yl diphosphate reductase: ispH.
- trans,trans-Farnesyl diphosphate => di-trans,poly-cis-Undecaprenyl diphosphate. trans,trans-Farnesyl diphosphate + 8 Isopentenyl diphosphate <=> di-trans,poly-cis-Undecaprenyl diphosphate + 8 Diphosphate (R06447, EC 2.5.1.31). Catalysed by undecaprenyl diphosphate synthase: uppS (SWFP_4851).
